# Metabolic pathways - Gordonia sihwensis (part 8 of 8)
KEGG pathway gsi01100
Organism: Gordonia sihwensis (Prokaryotes > Bacteria > Actinomycetota > Gordonia)
The steps and any description are KEGG's general ones. This genome's genes are matched to them by orthology.

Further reactions:
* 3-Methoxy-4-hydroxyphenylglycolaldehyde <=> 3-Methoxy-4-hydroxymandelate. 3-Methoxy-4-hydroxyphenylglycolaldehyde + NAD+ + H2O <=> 3-Methoxy-4-hydroxymandelate + NADH + H+ (R04891, EC 1.2.1.5). Catalysed by aldehyde dehydrogenase (NAD(P)+): P5P27_15375.
* 3-Methoxy-4-hydroxyphenylglycolaldehyde <=> 3-Methoxy-4-hydroxymandelate. 3-Methoxy-4-hydroxyphenylglycolaldehyde + NADP+ + H2O <=> 3-Methoxy-4-hydroxymandelate + NADPH + H+ (R04892, EC 1.2.1.5). Catalysed by aldehyde dehydrogenase (NAD(P)+): P5P27_15375.
* 3,4-Dihydroxymandelaldehyde <=> 3,4-Dihydroxyphenylethyleneglycol. 3,4-Dihydroxyphenylethyleneglycol + NAD+ <=> 3,4-Dihydroxymandelaldehyde + NADH + H+ (R04880, EC 1.1.1.1). Catalysed by S-(hydroxymethyl)glutathione dehydrogenase / alcohol dehydrogenase: P5P27_12445; alcohol dehydrogenase, propanol-preferring: P5P27_17350.
* 3,4-Dihydroxymandelaldehyde <=> 3,4-Dihydroxymandelate. 3,4-Dihydroxymandelaldehyde + NAD+ + H2O <=> 3,4-Dihydroxymandelate + NADH + H+ (R04882, EC 1.2.1.5). Catalysed by aldehyde dehydrogenase (NAD(P)+): P5P27_15375.
* 3,4-Dihydroxymandelaldehyde <=> 3,4-Dihydroxymandelate. 3,4-Dihydroxymandelaldehyde + NADP+ + H2O <=> 3,4-Dihydroxymandelate + NADPH + H+ (R04883, EC 1.2.1.5). Catalysed by aldehyde dehydrogenase (NAD(P)+): P5P27_15375.
* L-Glutamate 5-semialdehyde <=> L-Glutamate. L-Glutamate 5-semialdehyde + NAD+ + H2O <=> L-Glutamate + NADH + H+ (R00245, EC 1.2.1.88). Catalysed by RHH-type transcriptional regulator, proline utilization regulon repressor / proline dehydrogenase / delta 1-pyrroline-5-carboxylate dehydrogenase: P5P27_05395.
* 3'-Phosphoadenylyl sulfate <=> Adenylyl sulfate. 3'-Phosphoadenylyl sulfate + H2O <=> Adenylyl sulfate + Orthophosphate (R00508, EC 3.1.3.7). Catalysed by 3'(2'), 5'-bisphosphate nucleotidase: P5P27_02960; bifunctional oligoribonuclease and PAP phosphatase NrnA: P5P27_07825.
* UDP-L-arabinose <=> UDP-L-arabinofuranose (R09009, EC 5.4.99.9). Catalysed by UDP-galactopyranose mutase: glf.
* sn-Glycerol 3-phosphate <=> Glycerol. sn-Glycerol 3-phosphate + H2O <=> Glycerol + Orthophosphate (R00841, EC 3.1.3.21). Catalysed by glycerol-1-phosphatase: P5P27_10570.
* sn-Glycerol 3-phosphate <=> Glycerone phosphate. sn-Glycerol 3-phosphate + NAD+ <=> Glycerone phosphate + NADH + H+ (R00842, EC 1.1.1.94). Catalysed by glycerol-3-phosphate dehydrogenase (NAD(P)+): P5P27_13275.
* sn-Glycerol 3-phosphate <=> Glycerone phosphate. sn-Glycerol 3-phosphate + NADP+ <=> Glycerone phosphate + NADPH + H+ (R00844, EC 1.1.1.94). Catalysed by glycerol-3-phosphate dehydrogenase (NAD(P)+): P5P27_13275.
* sn-Glycerol 3-phosphate <=> Glycerol. ATP + Glycerol <=> ADP + sn-Glycerol 3-phosphate (R00847, EC 2.7.1.30). Catalysed by glycerol kinase: glpK (P5P27_05310).
* sn-Glycerol 3-phosphate <=> Glycerone phosphate. sn-Glycerol 3-phosphate + FAD <=> Glycerone phosphate + FADH2 (R00848, EC 1.1.5.3). Catalysed by glycerol-3-phosphate dehydrogenase: P5P27_05315.
* N-Acetyl-D-glucosamine 6-phosphate <=> D-Glucosamine 6-phosphate. N-Acetyl-D-glucosamine 6-phosphate + H2O <=> D-Glucosamine 6-phosphate + Acetate (R02059, EC 3.5.1.25). Catalysed by N-acetylglucosamine-6-phosphate deacetylase: P5P27_19625.
* CDP-diacylglycerol <=> Phosphatidylglycerophosphate. CDP-diacylglycerol + sn-Glycerol 3-phosphate <=> CMP + Phosphatidylglycerophosphate (R01801, EC 2.7.8.5). Catalysed by CDP-diacylglycerol---glycerol-3-phosphate 3-phosphatidyltransferase: pgsA (P5P27_08005).
* CDP-diacylglycerol + Phosphatidylglycerol <=> Cardiolipin. Phosphatidylglycerol + CDP-diacylglycerol <=> Cardiolipin + CMP (R02030, EC 2.7.8.41). Catalysed by cardiolipin synthase (CMP-forming): P5P27_10260.
* D-Glucose 6-phosphate <=> D-Glucose. ATP + D-Glucose <=> ADP + D-Glucose 6-phosphate (R00299, EC 2.7.1.2). Catalysed by glucokinase: P5P27_11390.
* D-Glucose 6-phosphate <=> D-Fructose 6-phosphate (R00771, EC 5.3.1.9). Catalysed by glucose-6-phosphate isomerase: pgi.
* D-Glucose 6-phosphate <=> 1D-myo-Inositol 3-phosphate (R07324, EC 5.5.1.4). Catalysed by myo-inositol-1-phosphate synthase: P5P27_18850.
* D-Ornithine <=> D-Arginine. D-Arginine + H2O <=> D-Ornithine + Urea (R02458, EC 3.5.3.10). Catalysed by guanidinobutyrase / D-arginase: speB (P5P27_09975).
* Cys-Gly <=> Glycine + L-Cysteine. Cys-Gly + H2O <=> L-Cysteine + Glycine (R00899, EC 3.4.11.1, 3.4.11.2). Catalysed by leucyl aminopeptidase: P5P27_11555; aminopeptidase N: pepN (P5P27_07245).
* R-S-Cysteinylglycine <=> S-Substituted L-cysteine. R-S-Cysteinylglycine + H2O <=> S-Substituted L-cysteine + Glycine (R04951, EC 3.4.11.1, 3.4.11.2). Catalysed by leucyl aminopeptidase: P5P27_11555; aminopeptidase N: pepN.
* Glutathione disulfide <=> Glutathione. Hydrogen peroxide + 2 Glutathione <=> Glutathione disulfide + 2 H2O (R00274, EC 1.11.1.9). Catalysed by glutathione peroxidase: P5P27_16010.
* Nitroalkane <=> Nitrite. Ethylnitronate + Oxygen + Reduced FMN <=> Acetaldehyde + Nitrite + FMN + H2O (R00025, EC 1.13.12.16). Catalysed by nitronate monooxygenase: P5P27_05565.
* Peptide <=> L-Proline. Peptide + H2O <=> L-Proline + Peptide (R00135, EC 3.4.11.5). Catalysed by proline iminopeptidase: pip (P5P27_11695).
* L-Asparagine <=> L-Aspartate. L-Asparagine + H2O <=> L-Aspartate + Ammonia (R00485, EC 3.5.1.1). Catalysed by L-asparaginase: P5P27_11200.
* L-Asparagine <=> L-Aspartate. ATP + L-Aspartate + L-Glutamine + H2O <=> AMP + Diphosphate + L-Asparagine + L-Glutamate (R00578, EC 6.3.5.4). Catalysed by asparagine synthase (glutamine-hydrolysing): asnB (P5P27_11510).
* ITP <=> IMP. ITP + H2O <=> IMP + Diphosphate (R00720, EC 3.6.1.66). Catalysed by XTP/dITP diphosphohydrolase: rdgB; nucleoside triphosphate diphosphatase: P5P27_03775.
* ITP <=> IDP. ATP + IDP <=> ADP + ITP (R00722, EC 2.7.4.6). Catalysed by nucleoside-diphosphate kinase: ndk.
* Ethanol <=> Acetaldehyde. Ethanol + NAD+ <=> Acetaldehyde + NADH + H+ (R00754, EC 1.1.1.1). Catalysed by S-(hydroxymethyl)glutathione dehydrogenase / alcohol dehydrogenase: P5P27_12445; alcohol dehydrogenase, propanol-preferring: P5P27_17350.
* Dolichyl phosphate D-mannose <=> GDP-mannose + Dolichyl phosphate. GDP-mannose + Dolichyl phosphate <=> GDP + Dolichyl phosphate D-mannose (R01009, EC 2.4.1.83). Catalysed by dolichol-phosphate mannosyltransferase: P5P27_09550.
* Butanal <=> Butanoyl-CoA. Butanal + CoA + NAD+ <=> Butanoyl-CoA + NADH + H+ (R01172, EC 1.2.1.10). Catalysed by acetaldehyde dehydrogenase: P5P27_10800.
* O-Acetyl-L-homoserine <=> L-Homocysteine. O-Acetyl-L-homoserine + Hydrogen sulfide <=> L-Homocysteine + Acetate (R01287, EC 2.5.1.49). Catalysed by O-acetylhomoserine (thiol)-lyase: P5P27_05125.
* Cob(I)alamin <=> Cobamide coenzyme. ATP + Cob(I)alamin <=> Triphosphate + Cobamide coenzyme (R01492, EC 2.5.1.17). Catalysed by cob(I)alamin adenosyltransferase: P5P27_05910; cob(I)alamin adenosyltransferase: cobO.
* Pyridoxal <=> Pyridoxamine. Pyridoxamine + H2O + Oxygen <=> Pyridoxal + Ammonia + Hydrogen peroxide (R01710, EC 1.4.3.5). Catalysed by pyridoxamine 5'-phosphate oxidase: pdxH.
* Pyridoxal <=> Pyridoxine. Pyridoxine + Oxygen <=> Pyridoxal + Hydrogen peroxide (R01711, EC 1.4.3.5). Catalysed by pyridoxamine 5'-phosphate oxidase: pdxH.
* (R)-S-Lactoylglutathione <=> (R)-Lactate. (R)-S-Lactoylglutathione + H2O <=> Glutathione + (R)-Lactate (R01736, EC 3.1.2.6). Catalysed by hydroxyacylglutathione hydrolase: P5P27_08750, P5P27_17605.
* O-Acetyl-L-homoserine <=> L-Homoserine. Acetyl-CoA + L-Homoserine <=> CoA + O-Acetyl-L-homoserine (R01776, EC 2.3.1.31). Catalysed by homoserine O-acetyltransferase/O-succinyltransferase: P5P27_05120; homoserine O-succinyltransferase/O-acetyltransferase: metA.
* O-Acetyl-L-homoserine <=> L-Homocysteine. O-Acetyl-L-homoserine + Thiosulfate + Thioredoxin + H+ <=> L-Homocysteine + Sulfite + Thioredoxin disulfide + Acetate (R02026). Catalysed by cystathionine gamma-synthase: P5P27_04155; O-acetylhomoserine (thiol)-lyase: P5P27_05125.
* Imidazole-4-acetaldehyde <=> Imidazole-4-acetate. Imidazole-4-acetaldehyde + NAD+ + H2O <=> Imidazole-4-acetate + NADH + H+ (R04065, EC 1.2.1.3). Catalysed by aldehyde dehydrogenase (NAD+): P5P27_01375, P5P27_02135.
* Methylimidazole acetaldehyde <=> Methylimidazoleacetic acid. Methylimidazole acetaldehyde + NAD+ + H2O <=> Methylimidazoleacetic acid + NADH + H+ (R04996, EC 1.2.1.5). Catalysed by aldehyde dehydrogenase (NAD(P)+): P5P27_15375.
* Nicotinamide-beta-riboside <=> Nicotinamide. Nicotinamide-beta-riboside + Orthophosphate <=> Nicotinamide + alpha-D-Ribose 1-phosphate (R02294, EC 2.4.2.1). Catalysed by purine-nucleoside phosphorylase: P5P27_05270.
* Nicotinamide D-ribonucleotide <=> NAD+. NAD+ + H2O <=> AMP + Nicotinamide D-ribonucleotide (R00103, EC 3.6.1.22, 3.6.1.9). Catalysed by NAD+ diphosphatase: nudC; nucleoside triphosphate diphosphatase: P5P27_03775.
* Nicotinamide D-ribonucleotide <=> NAD+. ATP + Nicotinamide D-ribonucleotide <=> Diphosphate + NAD+ (R00137, EC 2.7.7.18). Catalysed by nicotinate-nucleotide adenylyltransferase: nadD.
* Deoxycytidine <=> Deoxyuridine. Deoxycytidine + H2O <=> Deoxyuridine + Ammonia (R02485, EC 3.5.4.5). Catalysed by cytidine deaminase: P5P27_05190.
* Deoxyuridine <=> Uracil. Deoxyuridine + Orthophosphate <=> Uracil + 2-Deoxy-D-ribose 1-phosphate (R02484, EC 2.4.2.4, 2.4.2.1). Catalysed by thymidine phosphorylase: P5P27_05195; purine-nucleoside phosphorylase: P5P27_05270.
* beta-D-Fructose 6-phosphate <=> alpha-D-Glucose 6-phosphate. alpha-D-Glucose 6-phosphate <=> beta-D-Fructose 6-phosphate (R02740, EC 5.3.1.9). Catalysed by glucose-6-phosphate isomerase: pgi.
* 2-Deoxy-D-ribose 5-phosphate <=> D-Glyceraldehyde 3-phosphate. 2-Deoxy-D-ribose 5-phosphate <=> D-Glyceraldehyde 3-phosphate + Acetaldehyde (R01066, EC 4.1.2.4). Catalysed by deoxyribose-phosphate aldolase: deoC (P5P27_16175).
* 3-Oxoacyl-[acyl-carrier protein] <=> (3R)-3-Hydroxyacyl-[acyl-carrier protein]. (3R)-3-Hydroxyacyl-[acyl-carrier protein] + NADP+ <=> 3-Oxoacyl-[acyl-carrier protein] + NADPH + H+ (R02767, EC 1.1.1.100). Catalysed by 3-oxoacyl-[acyl-carrier protein] reductase: P5P27_00550, fabG, P5P27_16320.
* UDP-N-acetylmuramoyl-L-alanine <=> UDP-N-acetylmuramoyl-L-alanyl-D-glutamate. ATP + UDP-N-acetylmuramoyl-L-alanine + D-Glutamate <=> ADP + Orthophosphate + UDP-N-acetylmuramoyl-L-alanyl-D-glutamate (R02783, EC 6.3.2.9). Catalysed by UDP-N-acetylmuramoylalanine--D-glutamate ligase: murD (P5P27_11280).
* UDP-N-acetylmuramoyl-L-alanyl-gamma-D-glutamyl-L-lysine <=> UDPMurNAc(oyl-L-Ala-D-gamma-Glu-L-Lys-D-Ala-D-Ala). ATP + UDP-N-acetylmuramoyl-L-alanyl-gamma-D-glutamyl-L-lysine + D-Alanyl-D-alanine <=> ADP + Orthophosphate + UDPMurNAc(oyl-L-Ala-D-gamma-Glu-L-Lys-D-Ala-D-Ala) (R04573, EC 6.3.2.10). Catalysed by UDP-N-acetylmuramoyl-tripeptide--D-alanyl-D-alanine ligase: murF.
* UDPMurNAc(oyl-L-Ala-D-gamma-Glu-L-Lys-D-Ala-D-Ala) <=> MurAc(oyl-L-Ala-D-gamma-Glu-L-Lys-D-Ala-D-Ala)-diphospho-undecaprenol. UDPMurNAc(oyl-L-Ala-D-gamma-Glu-L-Lys-D-Ala-D-Ala) + di-trans,poly-cis-Undecaprenyl phosphate <=> UMP + MurAc(oyl-L-Ala-D-gamma-Glu-L-Lys-D-Ala-D-Ala)-diphospho-undecaprenol (R05629, EC 2.7.8.13). Catalysed by phospho-N-acetylmuramoyl-pentapeptide-transferase: mraY.
* MurAc(oyl-L-Ala-D-gamma-Glu-L-Lys-D-Ala-D-Ala)-diphospho-undecaprenol <=> Undecaprenyl-diphospho-N-acetylmuramoyl-(N-acetylglucosamine)-L-alanyl-gamma-D-glutamyl-L-lysyl-D-alanyl-D-alanine. MurAc(oyl-L-Ala-D-gamma-Glu-L-Lys-D-Ala-D-Ala)-diphospho-undecaprenol + UDP-N-acetyl-alpha-D-glucosamine <=> Undecaprenyl-diphospho-N-acetylmuramoyl-(N-acetylglucosamine)-L-alanyl-gamma-D-glutamyl-L-lysyl-D-alanyl-D-alanine + UDP (R05662, EC 2.4.1.227). Catalysed by UDP-N-acetylglucosamine--N-acetylmuramyl-(pentapeptide) pyrophosphoryl-undecaprenol N-acetylglucosamine transferase: murG.
* Undecaprenyl-diphospho-N-acetylmuramoyl-(N-acetylglucosamine)-L-alanyl-gamma-D-glutamyl-L-lysyl-D-alanyl-D-alanine <=> Undecaprenyl-diphospho-N-acetylmuramoyl-(N-acetylglucosamine)-L-alanyl-D-isoglutaminyl-L-lysyl-D-alanyl-D-alanine. ATP + Undecaprenyl-diphospho-N-acetylmuramoyl-(N-acetylglucosamine)-L-alanyl-gamma-D-glutamyl-L-lysyl-D-alanyl-D-alanine + Ammonia <=> ADP + Orthophosphate + Undecaprenyl-diphospho-N-acetylmuramoyl-(N-acetylglucosamine)-L-alanyl-D-isoglutaminyl-L-lysyl-D-alanyl-D-alanine (R05030, EC 6.3.5.13). Catalysed by lipid II isoglutaminyl synthase (glutamine-hydrolysing): P5P27_17980; lipid II isoglutaminyl synthase (glutamine-hydrolysing): P5P27_17975.
* XTP <=> Xanthosine 5'-phosphate. XTP + H2O <=> Xanthosine 5'-phosphate + Diphosphate (R02720, EC 3.6.1.66). Catalysed by XTP/dITP diphosphohydrolase: rdgB.
* Pantetheine <=> Pantetheine 4'-phosphate. ATP + Pantetheine <=> ADP + Pantetheine 4'-phosphate (R02971, EC 2.7.1.33). Catalysed by type I pantothenate kinase: coaA; type III pantothenate kinase: P5P27_16405.
* UDP-N-acetylmuramoyl-L-alanine <=> UDP-N-acetylmuramate. ATP + UDP-N-acetylmuramate + L-Alanine <=> ADP + Orthophosphate + UDP-N-acetylmuramoyl-L-alanine (R03193, EC 6.3.2.8). Catalysed by UDP-N-acetylmuramate--alanine ligase: murC (P5P27_11265).
* O-Acetyl-L-homoserine <=> L-Cystathionine. O-Acetyl-L-homoserine + L-Cysteine <=> L-Cystathionine + Acetate (R03217, EC 2.5.1.48). Catalysed by cystathionine gamma-synthase: P5P27_04155.
* 4-Trimethylammoniobutanal <=> 4-Trimethylammoniobutanoate. 4-Trimethylammoniobutanal + NAD+ + H2O <=> 4-Trimethylammoniobutanoate + NADH + H+ (R03283, EC 1.2.1.3). Catalysed by aldehyde dehydrogenase (NAD+): P5P27_01375, P5P27_02135.
* 2-Carboxy-2,5-dihydro-5-oxofuran-2-acetate <=> 3-Carboxy-cis,cis-muconate (R03307, EC 5.5.1.2). Catalysed by 3-carboxy-cis,cis-muconate cycloisomerase: P5P27_04590.
* 3-Carboxy-cis,cis-muconate <=> 3,4-Dihydroxybenzoate. 3,4-Dihydroxybenzoate + Oxygen <=> 3-Carboxy-cis,cis-muconate (R01631, EC 1.13.11.3). Catalysed by protocatechuate 3,4-dioxygenase, alpha subunit: pcaG (P5P27_04595); protocatechuate 3,4-dioxygenase, beta subunit: pcaH (P5P27_04600).
* 2-Carboxy-2,5-dihydro-5-oxofuran-2-acetate <=> 2-Oxo-2,3-dihydrofuran-5-acetate. 2-Carboxy-2,5-dihydro-5-oxofuran-2-acetate <=> 2-Oxo-2,3-dihydrofuran-5-acetate + CO2 (R03470, EC 4.1.1.44). Catalysed by 4-carboxymuconolactone decarboxylase: P5P27_02120; 3-oxoadipate enol-lactonase / 4-carboxymuconolactone decarboxylase: pcaC.
* Carbamate <=> Carbamoyl phosphate. ATP + Carbamate <=> ADP + Carbamoyl phosphate (R01395, EC 6.3.5.5). Catalysed by carbamoyl-phosphate synthase large subunit: carB; carbamoyl-phosphate synthase small subunit: carA.
* D-Allose 6-phosphate <=> D-Allulose 6-phosphate (R09030, EC 5.3.1.6). Catalysed by ribose 5-phosphate isomerase B: P5P27_07260.
* L-Selenocysteine <=> L-Alanine + Hydrogen selenide. L-Selenocysteine + Reduced acceptor <=> Hydrogen selenide + L-Alanine + Acceptor (R03599, EC 4.4.1.16). Catalysed by cysteine desulfurase / selenocysteine lyase: P5P27_09115.
* Hydrogen selenide <=> Selenophosphoric acid. ATP + Hydrogen selenide + H2O <=> AMP + Selenophosphoric acid + Orthophosphate (R03595, EC 2.7.9.3). Catalysed by selenide, water dikinase: selD (P5P27_14035).
* Selenophosphoric acid <=> L-Selenocysteinyl-tRNA(Sec). L-Seryl-tRNA(Sec) + Selenophosphoric acid <=> L-Selenocysteinyl-tRNA(Sec) + Orthophosphate (R08219, EC 2.9.1.1). Catalysed by L-seryl-tRNA(Ser) seleniumtransferase: selA (P5P27_14025).
* Phylloquinone <=> Phylloquinol. Phylloquinone + NADH + H+ <=> Phylloquinol + NAD+ (R03816, EC 1.6.5.2). Catalysed by NAD(P)H dehydrogenase (quinone): P5P27_15990.
* Glutaminyl-tRNA <=> L-Glutamyl-tRNA(Gln). Glutaminyl-tRNA + L-Glutamate + Orthophosphate + ADP <=> L-Glutamyl-tRNA(Gln) + L-Glutamine + ATP + H2O (R03905, EC 6.3.5.7). Catalysed by aspartyl-tRNA(Asn)/glutamyl-tRNA(Gln) amidotransferase subunit A: gatA (P5P27_13480), P5P27_16740; aspartyl-tRNA(Asn)/glutamyl-tRNA(Gln) amidotransferase subunit B: gatB (P5P27_13445); aspartyl-tRNA(Asn)/glutamyl-tRNA(Gln) amidotransferase subunit C: gatC (P5P27_13485).
* 3-Hydroxyisovaleryl-CoA <=> 3-Methylcrotonyl-CoA. 3-Hydroxyisovaleryl-CoA <=> 3-Methylcrotonyl-CoA + H2O (R04137, EC 4.2.1.17). Catalysed by enoyl-CoA hydratase: P5P27_01755, P5P27_13625; 3-hydroxyacyl-CoA dehydrogenase / enoyl-CoA hydratase / 3-hydroxybutyryl-CoA epimerase: P5P27_18255.
* (2S,3S)-3-Hydroxy-2-methylbutanoyl-CoA <=> 2-Methylacetoacetyl-CoA. (2S,3S)-3-Hydroxy-2-methylbutanoyl-CoA + NAD+ <=> 2-Methylacetoacetyl-CoA + NADH + H+ (R04203, EC 1.1.1.35). Catalysed by 3-hydroxyacyl-CoA dehydrogenase / enoyl-CoA hydratase / 3-hydroxybutyryl-CoA epimerase: P5P27_18255.
* (2S,3S)-3-Hydroxy-2-methylbutanoyl-CoA <=> 2-Methylbut-2-enoyl-CoA. (2S,3S)-3-Hydroxy-2-methylbutanoyl-CoA <=> 2-Methylbut-2-enoyl-CoA + H2O (R04204, EC 4.2.1.17). Catalysed by enoyl-CoA hydratase: P5P27_01755, P5P27_13625; 3-hydroxyacyl-CoA dehydrogenase / enoyl-CoA hydratase / 3-hydroxybutyryl-CoA epimerase: P5P27_18255.
* 2-Methylbut-2-enoyl-CoA <=> (S)-2-Methylbutanoyl-CoA. (S)-2-Methylbutanoyl-CoA + Acceptor <=> 2-Methylbut-2-enoyl-CoA + Reduced acceptor (R03172, EC 1.3.8.5, 1.3.8.7). Catalysed by acyl-CoA dehydrogenase: P5P27_02195, P5P27_04525, P5P27_08285, P5P27_14390, P5P27_18295, P5P27_18995; short-chain 2-methylacyl-CoA dehydrogenase: P5P27_03060.
* O-1-Alk-1-enyl-2-acyl-sn-glycero-3-phosphoethanolamine <=> 1-Alkenyl-2-acylglycerol. O-1-Alk-1-enyl-2-acyl-sn-glycero-3-phosphoethanolamine + H2O <=> 1-Alkenyl-2-acylglycerol + Ethanolamine phosphate (R07381, EC 3.1.4.3). Catalysed by phospholipase C: P5P27_18105.
* Phenylpropanoate <=> cis-3-(Carboxy-ethyl)-3,5-cyclo-hexadiene-1,2-diol. Phenylpropanoate + Oxygen + NADH + H+ <=> cis-3-(Carboxy-ethyl)-3,5-cyclo-hexadiene-1,2-diol + NAD+ (R06782, EC 1.14.12.19). Catalysed by 3-phenylpropionate/trans-cinnamate dioxygenase ferredoxin reductase component: P5P27_00730, P5P27_18220.
* 5-Hydroxyindoleacetaldehyde <=> 5-Hydroxyindoleacetate. 5-Hydroxyindoleacetaldehyde + NAD+ + H2O <=> 5-Hydroxyindoleacetate + H+ + NADH (R04903, EC 1.2.1.3). Catalysed by aldehyde dehydrogenase (NAD+): P5P27_01375, P5P27_02135.
* L-Selenocysteine <=> L-Selenocystathionine. O-Phosphorylhomoserine + L-Selenocysteine <=> L-Selenocystathionine + Orthophosphate (R04944, EC 2.5.1.48). Catalysed by cystathionine gamma-synthase: P5P27_04155.
* Selenohomocysteine <=> L-Selenomethionine. Selenohomocysteine + 5-Methyltetrahydropteroyltri-L-glutamate <=> L-Selenomethionine + Tetrahydropteroyltri-L-glutamate (R09365, EC 2.1.1.13, 2.1.1.14). Catalysed by 5-methyltetrahydrofolate--homocysteine methyltransferase: metH; 5-methyltetrahydropteroyltriglutamate--homocysteine methyltransferase: metE.
* L-Selenomethionine <=> Selenomethionyl-tRNA(Met). ATP + L-Selenomethionine + tRNA(Met) <=> AMP + Diphosphate + Selenomethionyl-tRNA(Met) (R04773, EC 6.1.1.10). Catalysed by methionyl-tRNA synthetase: metG (P5P27_03455).
* L-Selenocysteine <=> L-Selenocystathionine. O-Succinyl-L-homoserine + L-Selenocysteine <=> L-Selenocystathionine + Succinate (R04946, EC 2.5.1.48). Catalysed by cystathionine gamma-synthase: P5P27_04155.
* trans-3-Chloroacrylic acid <=> trans-3-Chloroallyl aldehyde. trans-3-Chloroallyl aldehyde + H2O <=> trans-3-Chloroacrylic acid + 2 H+ (R05237, EC 1.2.1.3). Catalysed by aldehyde dehydrogenase (NAD+): P5P27_01375, P5P27_02135.
* trans-3-Chloroallyl aldehyde <=> trans-3-Chloro-2-propene-1-ol. trans-3-Chloro-2-propene-1-ol + NAD+ <=> trans-3-Chloroallyl aldehyde + NADH + H+ (R05233, EC 1.1.1.1). Catalysed by S-(hydroxymethyl)glutathione dehydrogenase / alcohol dehydrogenase: P5P27_12445; alcohol dehydrogenase, propanol-preferring: P5P27_17350.
* cis-3-Chloroacrylic acid <=> cis-3-Chloroallyl aldehyde. cis-3-Chloroallyl aldehyde + H2O <=> cis-3-Chloroacrylic acid + 2 H+ (R05238, EC 1.2.1.3). Catalysed by aldehyde dehydrogenase (NAD+): P5P27_01375, P5P27_02135.
* cis-3-Chloroallyl aldehyde <=> cis-3-Chloro-2-propene-1-ol. cis-3-Chloro-2-propene-1-ol + NAD+ <=> cis-3-Chloroallyl aldehyde + NADH + H+ (R05234, EC 1.1.1.1). Catalysed by S-(hydroxymethyl)glutathione dehydrogenase / alcohol dehydrogenase: P5P27_12445; alcohol dehydrogenase, propanol-preferring: P5P27_17350.
* Chloroacetic acid <=> Chloroacetaldehyde. Chloroacetaldehyde + NAD+ + H2O <=> Chloroacetic acid + NADH + H+ (R05286, EC 1.2.1.3). Catalysed by aldehyde dehydrogenase (NAD+): P5P27_01375, P5P27_02135.
* Chloroacetic acid <=> Glycolate. Chloroacetic acid + H2O <=> Glycolate + Hydrochloric acid (R05287, EC 3.8.1.2). Catalysed by 2-haloacid dehalogenase: P5P27_05785.
* Adipyl-CoA <=> 5-Carboxy-2-pentenoyl-CoA. Adipyl-CoA + FAD <=> 5-Carboxy-2-pentenoyl-CoA + FADH2 (R06943, EC 1.3.99.-). Catalysed by acyl-CoA dehydrogenase: P5P27_18565.
* 2-Chloromaleylacetate <=> 2-Maleylacetate. 2-Chloromaleylacetate + NADH <=> 2-Maleylacetate + NAD+ + Cl- (R05355, EC 1.3.1.32). Catalysed by maleylacetate reductase: P5P27_08340.
* 4-Chlorophenol <=> 4-Chlorocatechol. 4-Chlorophenol + Oxygen + NADPH + H+ <=> 4-Chlorocatechol + NADP+ + H2O (R05441, EC 1.14.13.20). Catalysed by 2,4-dichlorophenol 6-monooxygenase: P5P27_07205, P5P27_08345.
* Cobalt-precorrin 3 <=> Cobalt-precorrin 4. Cobalt-precorrin 3 + S-Adenosyl-L-methionine <=> Cobalt-precorrin 4 + S-Adenosyl-L-homocysteine (R05809, EC 2.1.1.131). Catalysed by precorrin-2 C20-methyltransferase / precorrin-3B C17-methyltransferase: P5P27_09515.
* Phenanthrene-3,4-diol <=> 2-Hydroxy-2H-benzo[h]chromene-2-carboxylate. Phenanthrene-3,4-diol + Oxygen <=> 2-Hydroxy-2H-benzo[h]chromene-2-carboxylate (R05650, EC 1.13.11.-). Catalysed by extradiol dioxygenase: P5P27_10900.
* (R)-Lipoate <=> Lipoyl-AMP. ATP + (R)-Lipoate <=> Diphosphate + Lipoyl-AMP (R07770, EC 6.3.1.20). Catalysed by lipoate---protein ligase: P5P27_12840.
* 2-Fluorobenzoate <=> 2-Fluorocyclohexadiene-cis,cis-1,2-diol-1-carboxylate. 2-Fluorobenzoate + NADH + H+ + Oxygen <=> 2-Fluorocyclohexadiene-cis,cis-1,2-diol-1-carboxylate + NAD+ (R08100, EC 1.14.12.10). Catalysed by benzoate/toluate 1,2-dioxygenase subunit alpha: benA; benzoate/toluate 1,2-dioxygenase subunit beta: benB; benzoate/toluate 1,2-dioxygenase reductase component: benC.
* 3-Fluorobenzoate <=> 5-Fluorocyclohexadiene-cis,cis-1,2-diol-1-carboxylate. 3-Fluorobenzoate + NADH + H+ + Oxygen <=> 5-Fluorocyclohexadiene-cis,cis-1,2-diol-1-carboxylate + NAD+ (R08109, EC 1.14.12.10). Catalysed by benzoate/toluate 1,2-dioxygenase subunit alpha: benA; benzoate/toluate 1,2-dioxygenase subunit beta: benB; benzoate/toluate 1,2-dioxygenase reductase component: benC.
* 4-Fluorocatechol <=> 3-Fluoro-cis,cis-muconate. 4-Fluorocatechol + Oxygen <=> 3-Fluoro-cis,cis-muconate (R08115, EC 1.13.11.1). Catalysed by catechol 1,2-dioxygenase: catA.
* 4-Fluorobenzoate <=> 4-Fluorocyclohexadiene-cis,cis-1,2-diol-1-carboxylate. 4-Fluorobenzoate + NADH + H+ + Oxygen <=> 4-Fluorocyclohexadiene-cis,cis-1,2-diol-1-carboxylate + NAD+ (R08110, EC 1.14.12.10). Catalysed by benzoate/toluate 1,2-dioxygenase subunit alpha: benA; benzoate/toluate 1,2-dioxygenase subunit beta: benB; benzoate/toluate 1,2-dioxygenase reductase component: benC.
* Linamarin <=> Acetone cyanohydrin. Linamarin + H2O <=> Acetone cyanohydrin + beta-D-Glucose (R10040, EC 3.2.1.21). Catalysed by beta-glucosidase: P5P27_00780, P5P27_03575.
* Propan-2-ol <=> Acetone. Propan-2-ol + NAD+ <=> Acetone + NADH + H+ (R10703, EC 1.1.1.-). Catalysed by alcohol dehydrogenase: P5P27_00595; alcohol dehydrogenase: P5P27_00285.
* (S)-2-Aminobutanoate <=> 2-Oxobutanoate. (S)-2-Aminobutanoate + 2-Oxoglutarate <=> 2-Oxobutanoate + L-Glutamate (R10991, EC 2.6.1.42). Catalysed by branched-chain amino acid aminotransferase: P5P27_11545.
* (R)-Lipoate <=> Enzyme N6-(lipoyl)lysine. ATP + (R)-Lipoate + [Lipoyl-carrier protein]-L-lysine <=> Protein N6-(lipoyl)lysine + AMP + Diphosphate (R11143, EC 6.3.1.20). Catalysed by lipoate---protein ligase: P5P27_12840.
* (R)-Lipoate <=> Lipoylprotein. ATP + (R)-Lipoate + Glycine cleavage system H <=> Lipoylprotein + AMP + Diphosphate (R12433, EC 6.3.1.20). Catalysed by lipoate---protein ligase: P5P27_12840.
* Dihydrolipoate <=> Dihydrolipoyl-AMP. ATP + Dihydrolipoate <=> Dihydrolipoyl-AMP + Diphosphate (R12434). Catalysed by lipoate---protein ligase: P5P27_12840.
* Bilirubin <=> Biliverdin. Bilirubin + Oxidised coenzyme F420-(gamma-Glu)n <=> Biliverdin + Reduced coenzyme F420-(gamma-Glu)n (R12481, EC 1.3.98.-). Catalysed by F420H(2)-dependent biliverdin reductase: P5P27_09490.
* Daidzin <=> Daidzein. Daidzin + H2O <=> Daidzein + beta-D-Glucose (R13051, EC 3.2.1.21). Catalysed by beta-glucosidase: P5P27_00780, P5P27_03575.

Other genes on the map:
* P5P27_01200: nuclear transport factor 2 family protein [K01822; EC 5.3.3.1]
* P5P27_18985: nuclear transport factor 2 family protein [K01822; EC 5.3.3.1]
* atpB (P5P27_05865): F0F1 ATP synthase subunit A [K02108]
* P5P27_05875: F0F1 ATP synthase subunit B [K02109]
* P5P27_05870: ATP synthase F0 subunit C [K02110]
* atpA (P5P27_05885): F0F1 ATP synthase subunit alpha [K02111; EC 7.1.2.2, 7.2.2.1]
* atpD (P5P27_05895): F0F1 ATP synthase subunit beta [K02112; EC 7.1.2.2, 7.2.2.1]
* P5P27_05880: F0F1 ATP synthase subunit delta [K02113]
* P5P27_05900: F0F1 ATP synthase subunit epsilon [K02114]
* P5P27_05890: F0F1 ATP synthase subunit gamma [K02115]
* ctaD (P5P27_13660): cytochrome c oxidase subunit I [K02274; EC 7.1.1.9]
* P5P27_11505: cytochrome c oxidase subunit II [K02275; EC 7.1.1.9]
* P5P27_11470: heme-copper oxidase subunit III [K02276; EC 7.1.1.9]
* nagB (P5P27_05065): glucosamine-6-phosphate deaminase [K02564; EC 3.5.99.6]
* P5P27_11295: penicillin-binding protein 2 [K03587; EC 3.4.16.4]
* P5P27_06820: NAD(P)/FAD-dependent oxidoreductase [K03885; EC 1.6.5.9]
* P5P27_10175: NAD(P)/FAD-dependent oxidoreductase [K03885; EC 1.6.5.9]
* P5P27_14205: FAD-dependent oxidoreductase [K03885; EC 1.6.5.9]
* P5P27_11475: cytochrome c [K03889; EC 7.1.1.8]
* P5P27_11480: ubiquinol-cytochrome c reductase iron-sulfur subunit [K03890; EC 7.1.1.8]
* P5P27_11485: cytochrome bc complex cytochrome b subunit [K03891; EC 7.1.1.8]
* P5P27_19400: penicillin-binding protein 2 [K05364]
* P5P27_05165: D-alanyl-D-alanine carboxypeptidase [K07258; EC 3.4.16.4]
* dacB (P5P27_16485): D-alanyl-D-alanine carboxypeptidase/D-alanyl-D-alanine-endopeptidase [K07259; EC 3.4.16.4, 3.4.21.-]
* P5P27_10350: M15 family metallopeptidase [K07260; EC 3.4.17.14]
* P5P27_00015: arabinofuranosyltransferase [K13686; EC 2.4.2.46]
* P5P27_20040: hypothetical protein [K13687; EC 2.4.2.-]
* P5P27_03890: acyl-CoA desaturase [K22769; EC 1.14.19.-]
* P5P27_14705: fatty acid desaturase [K22769; EC 1.14.19.-]
* P5P27_14710: fatty acid desaturase [K22769; EC 1.14.19.-]
* P5P27_03895: ferredoxin reductase [K22770]
* P5P27_14715: ferredoxin reductase [K22770]
* P5P27_11500: cytochrome c oxidase subunit 4 [K27109; EC 7.1.1.9]
* P5P27_05600: LCP family protein [K27775]

Modules complete in this genome:
* Valine/isoleucine biosynthesis, pyruvate => valine / 2-oxobutanoate => isoleucine (M00019)
* Serine biosynthesis, glycerate-3P => serine (M00020)
* Cysteine biosynthesis, serine => cysteine (M00021)
* Shikimate pathway, phosphoenolpyruvate + erythrose-4P => chorismate (M00022)
* GABA (gamma-Aminobutyrate) shunt (M00027)
* Tetrahydrofolate biosynthesis, GTP => THF (M00126)
* Histidine biosynthesis, PRPP => histidine (M00026)
* Ornithine biosynthesis, glutamate => ornithine (M00028)
* Methionine degradation (M00035)
* De novo purine biosynthesis, PRPP + glutamine => IMP (M00048)
* Adenine ribonucleotide biosynthesis, IMP => ADP,ATP (M00049)
* Guanine ribonucleotide biosynthesis, IMP => GDP,GTP (M00050)
* Pyrimidine ribonucleotide biosynthesis, UMP => UDP/UTP,CDP/CTP (M00052)
* Ectoine biosynthesis, aspartate => ectoine (M00033)
* Deoxyribonucleotide biosynthesis, ADP/GDP/CDP/UDP => dATP/dGTP/dCTP/dUTP (M00053)
* beta-Oxidation, acyl-CoA synthesis (M00086)
* Histidine degradation, histidine => N-formiminoglutamate => glutamate (M00045)
* Succinate dehydrogenase, prokaryotes (M00149)
* Citrate cycle, first carbon oxidation, oxaloacetate => 2-oxoglutarate (M00010)
* Citrate cycle, second carbon oxidation, 2-oxoglutarate => oxaloacetate (M00011)
* Glycolysis, core module involving three-carbon compounds (M00002)
* Gluconeogenesis, oxaloacetate => fructose-6P (M00003)
* Pentose phosphate pathway (Pentose phosphate cycle) (M00004)
* PRPP biosynthesis, ribose-5P => PRPP (M00005)
* Pentose phosphate pathway, oxidative phase, glucose-6P => ribulose-5P (M00006)
* Glycolysis (Embden-Meyerhof pathway), glucose => pyruvate (M00001)
* NAD biosynthesis, aspartate => quinolinate => NAD (M00115)
* Pentose phosphate pathway, non-oxidative phase, fructose-6P => ribose-5P (M00007)
* Citrate cycle (TCA cycle, Krebs cycle) (M00009)
* Proline biosynthesis, glutamate => proline (M00015)
* Lysine biosynthesis, succinyl-DAP pathway, aspartate => lysine (M00016)
* Threonine biosynthesis, aspartate => homoserine => threonine (M00018)
* Coenzyme A biosynthesis, pantothenate => CoA (M00120)
* Biotin biosynthesis, pimeloyl-ACP/CoA => biotin (M00123)
* Lycopene biosynthesis, geranylgeranyl-PP => lycopene (M00097)
* Acylglycerol degradation (M00098)
* Propanoyl-CoA metabolism, propanoyl-CoA => succinyl-CoA (M00741)
* Assimilatory sulfate reduction, sulfate => H2S (M00176)
* Cytochrome bc1 complex respiratory unit (M00151)
* Cytochrome c oxidase, prokaryotes (M00155)
* UDP-Glc biosynthesis, Glc => UDP-Glc (M00549)
* Glycine cleavage system (M00621)
* UDP-Gal biosynthesis, Gal => UDP-Gal (M00554)
* Dissimilatory nitrate reduction, nitrate => ammonia (M00530)
* Isoleucine biosynthesis, threonine => 2-oxobutanoate => isoleucine (M00570)
* F-type ATPase, prokaryotes and chloroplasts (M00157)
* Phosphate acetyltransferase-acetate kinase pathway, acetyl-CoA => acetate (M00579)
* Leucine biosynthesis, 2-oxoisovalerate => 2-oxoisocaproate (M00432)
* Fatty acid biosynthesis, initiation (M00082)
* Fatty acid biosynthesis, elongation (M00083)
* Pyruvate oxidation, pyruvate => acetyl-CoA (M00307)
* beta-Oxidation (M00087)
* Phosphatidylethanolamine (PE) biosynthesis, PA => PS => PE (M00093)
* Arginine biosynthesis, ornithine => arginine (M00844)
* Siroheme biosynthesis, glutamyl-tRNA => siroheme (M00846)
* dTDP-L-Rha biosynthesis, Glc-1P => dTDP-L-Rha (M00793)
* Glycogen biosynthesis, glucose-1P => glycogen/starch (M00854)
* Lipoic acid biosynthesis, plants and bacteria, octanoyl-ACP => dihydrolipoyl-E2/H (M00881)
* Pyrimidine deoxyribonucleotide biosynthesis, UDP => dTTP (M00938)
* Proline degradation, proline => glutamate (M00970)
* Heme biosynthesis, bacteria, glutamyl-tRNA => coproporphyrin III => heme (M00926)
* UDP-GlcNAc biosynthesis, prokaryotes, Fru-6P => UDP-GlcNAc (M00909)
* Pyridoxal phosphate biosynthesis, R5P + glyceraldehyde-3P + glutamine => pyridoxal-P (M00916)
* UDP-MurNAc biosynthesis, Fru-6P => UDP-MurNAc (M00995)
* Galactofuranan biosynthesis, decaprenyl phosphate + UDP-GlcNAc (+ dTDP-Rha/UDP-Galf) => GL-5 (M00888)
* Mycolic acid biosynthesis, meromycolic acid + alpha-carboxyacyl-CoA + trehalose => TMM => TDM/mAGP/GMM (M00887)
* UDP-Galf biosynthesis, UDP-Glc => UDP-Galf (M01004)
* Meromycolic acid biosynthesis, initiation and elongation FAS II (KasA) (M00885)
* Methylcitrate cycle (M00982)
* GDP-Man biosynthesis, Fru-6P => GDP-Man (M01000)

Related pathways:
* Glycolysis / Gluconeogenesis; Citrate cycle (TCA cycle); Pentose phosphate pathway; Pentose and glucuronate interconversions; Fructose and mannose metabolism; Galactose metabolism; Fatty acid biosynthesis; Fatty acid degradation; Steroid biosynthesis; Secondary bile acid biosynthesis; Ubiquinone and other terpenoid-quinone biosynthesis; Oxidative phosphorylation; Arginine biosynthesis; Purine metabolism; Pyrimidine metabolism; Alanine, aspartate and glutamate metabolism; Glycine, serine and threonine metabolism; Monobactam biosynthesis; Cysteine and methionine metabolism; Valine, leucine and isoleucine degradation; Valine, leucine and isoleucine biosynthesis; Lysine biosynthesis; Lysine degradation; Arginine and proline metabolism; Carbapenem biosynthesis; Histidine metabolism; Tyrosine metabolism; Phenylalanine metabolism; Chlorocyclohexane and chlorobenzene degradation; Benzoate degradation; Fluorobenzoate degradation; Tryptophan metabolism; Phenylalanine, tyrosine and tryptophan biosynthesis; Novobiocin biosynthesis; beta-Alanine metabolism; Taurine and hypotaurine metabolism; Selenocompound metabolism; Cyanoamino acid metabolism; D-Amino acid metabolism; Glutathione metabolism; Starch and sucrose metabolism; Other types of O-glycan biosynthesis; Mannose type O-glycan biosynthesis; Amino sugar and nucleotide sugar metabolism; Streptomycin biosynthesis; Polyketide sugar unit biosynthesis; Acarbose and validamycin biosynthesis; O-Antigen nucleotide sugar biosynthesis; O-Antigen repeat unit biosynthesis; Exopolysaccharide biosynthesis; Peptidoglycan biosynthesis; Teichoic acid biosynthesis; Glycerolipid metabolism; Inositol phosphate metabolism; Glycerophospholipid metabolism; alpha-Linolenic acid metabolism; Sphingolipid metabolism; Pyruvate metabolism; Dioxin degradation; Xylene degradation; Toluene degradation; Polycyclic aromatic hydrocarbon degradation; Chloroalkane and chloroalkene degradation; Naphthalene degradation; Aminobenzoate degradation; Glyoxylate and dicarboxylate metabolism; Propanoate metabolism; Styrene degradation; Butanoate metabolism; C5-Branched dibasic acid metabolism; One carbon pool by folate; Methane metabolism; Carbon fixation by Calvin cycle; Other carbon fixation pathways; Thiamine metabolism; Riboflavin metabolism; Vitamin B6 metabolism; Nicotinate and nicotinamide metabolism; Pantothenate and CoA biosynthesis; Biotin metabolism; Lipoic acid metabolism; Folate biosynthesis; Porphyrin metabolism; Terpenoid backbone biosynthesis; Limonene degradation; Carotenoid biosynthesis; Pinene, camphor and geraniol degradation; Nitrogen metabolism; Sulfur metabolism; Caprolactam degradation; Degradation of flavonoids; Steroid degradation; Biosynthesis of various plant secondary metabolites; Biosynthesis of unsaturated fatty acids; Biosynthesis of siderophore group nonribosomal peptides; Biosynthesis of vancomycin group antibiotics
